One subsystem of Path2Models BMID000000142670, a genome-scale metabolic model of Blattabacterium sp. (Blaberus giganteus): 1 reaction and 1 gene.
The model assigns no subsystems; reactions are grouped by the KEGG pathway of their KEGG reaction, so a group may be only a fragment of its pathway. Arrows are two-way because the pipeline did not curate directions.

1. ADP-glucose:1,4-alpha-D-glucan 4-alpha-D-glucosyltransferase, EC 2.4.1.21
   linear maltodextrin + ADP <=> ADP-D-glucose + linear maltodextrin  (intracellular)
   Genes: BGIGA_346
   KEGG R02421, R06049

Subsystem: Starch and sucrose metabolism